Valine, leucine and isoleucine degradation in Clostridiales bacterium UBA4224
Subsystem of 1950876.0 (lanl/friendlyNets), a genome-scale metabolic model of Clostridiales bacterium UBA4224. It holds 4 reactions and 5 genes.
The model file names no subsystems; reactions are grouped by the subsystem or pathway that their identifiers have in BiGG, VMH, KEGG or MetaCyc, so a group may be only a fragment of its pathway.

1. L-Isoleucine:2-oxoglutarate aminotransferase (rxn01575_c0), EC 2.6.1.42
   L-Isoleucine + 2-Oxoglutarate <=> 3MOP + L-Glutamate  (cytosol)
   Genes: MCX7951196.1 or MCX7951673.1 or MCX7950692.1

2. L-Valine:2-oxoglutarate aminotransferase (rxn00903_c0), EC 2.6.1.42, 2.6.1.6
   L-Valine + 2-Oxoglutarate <=> L-Glutamate + 3-Methyl-2-oxobutanoate  (cytosol)
   Genes: MCX7951196.1 or MCX7951673.1 or MCX7950692.1

3. L-Leucine:2-oxoglutarate aminotransferase (rxn00806_c0), EC 2.6.1.42, 2.6.1.6, 2.6.1.67
   2-Oxoglutarate + L-Leucine <=> 4MOP + L-Glutamate  (cytosol)
   Genes: MCX7951196.1 or MCX7951673.1 or MCX7950692.1

4. acetyl-CoA:propanoyl-CoA 2-C-acetyltransferase (rxn00676_c0), EC 2.3.1.16, 2.3.1.9
   Acetyl-CoA + Propionyl-CoA <=> 2-Methylacetoacetyl-CoA + CoA  (cytosol)
   Genes: MCX7951432.1 or MCX7951458.1

Genes: MCX7951196.1, MCX7951673.1, MCX7950692.1, MCX7951432.1, MCX7951458.1